Nucleotide metabolism - Orrella dioscoreae
KEGG pathway odi01232
Organism: Orrella dioscoreae (Prokaryotes > Bacteria > Betaproteobacteria > Orrella)
Genes are placed on KEGG's reference pathway by orthology. The organism may not use every step.
Class: Pathway map

[Deoxyribonucleotide biosynthesis, ADP/GDP/CDP/UDP => dATP/dGTP/dCTP/dUTP (module M00053, complete in this genome)]
1. ADP => dADP. dADP + Thioredoxin disulfide + H2O <=> Thioredoxin + ADP (R02017, EC 1.17.4.1). Catalysed by ribonucleoside-diphosphate reductase alpha chain: ODI_R0697; ribonucleoside-diphosphate reductase beta chain: ODI_R0696.
2. dADP <=> dATP. ATP + dADP <=> ADP + dATP (R01137, EC 2.7.4.6). Catalysed by nucleoside-diphosphate kinase: ODI_R1947.
3. New starting compound: GDP => dGDP. dGDP + Thioredoxin disulfide + H2O <=> GDP + Thioredoxin (R02019, EC 1.17.4.1). Catalysed by ribonucleoside-diphosphate reductase alpha chain: ODI_R0697; ribonucleoside-diphosphate reductase beta chain: ODI_R0696.
4. dGDP <=> dGTP. ATP + dGDP <=> ADP + dGTP (R01857, EC 2.7.4.6). Catalysed by nucleoside-diphosphate kinase: ODI_R1947.
5. New starting compound: CDP => dCDP. dCDP + Thioredoxin disulfide + H2O <=> Thioredoxin + CDP (R02024, EC 1.17.4.1). Catalysed by ribonucleoside-diphosphate reductase alpha chain: ODI_R0697; ribonucleoside-diphosphate reductase beta chain: ODI_R0696.
6. dCDP <=> dCTP. ATP + dCDP <=> ADP + dCTP (R02326, EC 2.7.4.6). Catalysed by nucleoside-diphosphate kinase: ODI_R1947.
7. New starting compound: UDP <=> dUDP. dUDP + Thioredoxin disulfide + H2O <=> Thioredoxin + UDP (R02018, EC 1.17.4.1). Catalysed by ribonucleoside-diphosphate reductase alpha chain: ODI_R0697; ribonucleoside-diphosphate reductase beta chain: ODI_R0696.
8. dUDP <=> dUTP. ATP + dUDP <=> ADP + dUTP (R02331, EC 2.7.4.6). Catalysed by nucleoside-diphosphate kinase: ODI_R1947.

[Pyrimidine deoxyribonucleotide biosynthesis, UDP => dTTP (module M00938, complete in this genome)]
1. UDP <=> dUDP. Reaction R02018 (ODI_R0697, ODI_R0696), as in step 7 of module M00053.
2. dUDP <=> dUTP. Reaction R02331 (ODI_R1947), as in step 8 of module M00053.
3. dUTP => dUMP. dUTP + H2O <=> dUMP + Diphosphate (R02100, EC 3.6.1.23). Catalysed by dUTP diphosphatase: ODI_R1791.
4. dUMP => dTMP. dUMP + 5,10-Methylenetetrahydrofolate <=> Dihydrofolate + dTMP (R02101, EC 2.1.1.45). Catalysed by thymidylate synthase: ODI_R3774.
5. dTMP => dTDP. ATP + dTMP <=> ADP + dTDP (R02094, EC 2.7.4.9). Catalysed by dTMP kinase: ODI_R2227.
6. dTDP <=> dTTP. ATP + dTDP <=> ADP + dTTP (R02093, EC 2.7.4.6). Catalysed by nucleoside-diphosphate kinase: ODI_R1947.

[Guanine ribonucleotide biosynthesis, IMP => GDP,GTP (module M00050, complete in this genome)]
1. IMP => Xanthosine 5'-phosphate. IMP + NAD+ + H2O <=> Xanthosine 5'-phosphate + NADH + H+ (R01130, EC 1.1.1.205). Catalysed by IMP dehydrogenase: ODI_R2746.
2. Xanthosine 5'-phosphate => GMP. ATP + Xanthosine 5'-phosphate + Ammonia <=> AMP + Diphosphate + GMP (R01230, EC 6.3.5.2). Catalysed by GMP synthase (glutamine-hydrolysing): ODI_R2206. Alternatively: ATP + Xanthosine 5'-phosphate + L-Glutamine + H2O <=> AMP + Diphosphate + GMP + L-Glutamate (R01231, EC 6.3.5.2). Catalysed by GMP synthase (glutamine-hydrolysing): ODI_R2206.
3. GMP <=> GDP. ATP + GMP <=> ADP + GDP (R00332, EC 2.7.4.8). Catalysed by guanylate kinase: ODI_R2413.
4. GDP <=> GTP. ATP + GDP <=> ADP + GTP (R00330, EC 2.7.4.6). Catalysed by nucleoside-diphosphate kinase: ODI_R1947.

[Pyrimidine ribonucleotide biosynthesis, UMP => UDP/UTP,CDP/CTP (module M00052, complete in this genome)]
1. UMP <=> UDP. ATP + UMP <=> ADP + UDP (R00158, EC 2.7.4.22). Catalysed by uridylate kinase: ODI_R2189.
2. UDP <=> UTP. ATP + UDP <=> ADP + UTP (R00156, EC 2.7.4.6). Catalysed by nucleoside-diphosphate kinase: ODI_R1947.
3. UTP => CTP. ATP + UTP + Ammonia <=> ADP + Orthophosphate + CTP (R00571, EC 6.3.4.2). Catalysed by CTP synthase: ODI_R1467. Alternatively: ATP + UTP + L-Glutamine + H2O <=> ADP + Orthophosphate + CTP + L-Glutamate (R00573, EC 6.3.4.2). Catalysed by CTP synthase: ODI_R1467.
4. CTP <=> CDP. ATP + CDP <=> ADP + CTP (R00570, EC 2.7.4.6). Catalysed by nucleoside-diphosphate kinase: ODI_R1947.

[Adenine ribonucleotide biosynthesis, IMP => ADP,ATP (module M00049, complete in this genome)]
1. IMP => N6-(1,2-Dicarboxyethyl)-AMP. GTP + IMP + L-Aspartate <=> GDP + Orthophosphate + N6-(1,2-Dicarboxyethyl)-AMP (R01135, EC 6.3.4.4). Catalysed by adenylosuccinate synthase: ODI_R1961.
2. N6-(1,2-Dicarboxyethyl)-AMP => AMP. N6-(1,2-Dicarboxyethyl)-AMP <=> Fumarate + AMP (R01083, EC 4.3.2.2). Catalysed by adenylosuccinate lyase: ODI_R1699.
3. AMP <=> ADP. ATP + AMP <=> 2 ADP (R00127, EC 2.7.4.3). Catalysed by adenylate kinase: ODI_R1757.
4. ADP <=> ATP. ATP + NDP <=> ADP + Nucleoside triphosphate (R00331, EC 2.7.4.6). Catalysed by nucleoside-diphosphate kinase: ODI_R1947.

[Adenine ribonucleotide degradation, AMP => Urate (module M00958, partly present)]
1. AMP => IMP. Reaction R00181. No gene is listed for this step.
2. IMP => Inosine. IMP + H2O <=> Inosine + Orthophosphate (R01126, EC 3.1.3.5). Catalysed by 5'-nucleotidase: ODI_R2205; 5'/3'-nucleotidase: ODI_R2082; 5'-nucleotidase / UDP-sugar diphosphatase: ODI_R0363.
3. From the substrate of step 1: AMP => Adenosine. AMP + H2O <=> Adenosine + Orthophosphate (R00183, EC 3.1.3.5). Catalysed by 5'-nucleotidase: ODI_R2205; 5'/3'-nucleotidase: ODI_R2082; 5'-nucleotidase / UDP-sugar diphosphatase: ODI_R0363.
4. Adenosine => Inosine. Adenosine + H2O <=> Inosine + Ammonia (R01560, EC 3.5.4.4). Catalysed by purine-nucleoside/S-methyl-5'-thioadenosine phosphorylase / adenosine deaminase: ODI_R2859.
5. Inosine <=> Hypoxanthine. Inosine + Orthophosphate <=> Hypoxanthine + alpha-D-Ribose 1-phosphate (R01863, EC 2.4.2.1). Catalysed by purine-nucleoside/S-methyl-5'-thioadenosine phosphorylase / adenosine deaminase: ODI_R2859.
6. Hypoxanthine => Xanthine. Hypoxanthine + NAD+ + H2O <=> Xanthine + NADH + H+ (R01768, EC 1.17.1.4). Catalysed by xanthine dehydrogenase YagR molybdenum-binding subunit: ODI_R2030, ODI_R2485; xanthine dehydrogenase YagT iron-sulfur-binding subunit: ODI_R2487.
7. Xanthine => Urate. Xanthine + NAD+ + H2O <=> Urate + NADH + H+ (R02103, EC 1.17.1.4). Catalysed by xanthine dehydrogenase YagR molybdenum-binding subunit: ODI_R2030, ODI_R2485; xanthine dehydrogenase YagT iron-sulfur-binding subunit: ODI_R2487.

[Guanine ribonucleotide degradation, GMP => Urate (module M00959, partly present)]
1. GMP => Guanosine. GMP + H2O <=> Guanosine + Orthophosphate (R01227, EC 3.1.3.5). Catalysed by 5'-nucleotidase: ODI_R2205; 5'/3'-nucleotidase: ODI_R2082; 5'-nucleotidase / UDP-sugar diphosphatase: ODI_R0363.
2. Guanosine <=> Guanine. Guanosine + Orthophosphate <=> Guanine + alpha-D-Ribose 1-phosphate (R02147, EC 2.4.2.1). Catalysed by purine-nucleoside/S-methyl-5'-thioadenosine phosphorylase / adenosine deaminase: ODI_R2859.
3. Guanine => Xanthine. Reaction R01676. No gene is listed for this step.
4. Xanthine => Urate. Reaction R02103 (ODI_R2030, ODI_R2485, ODI_R2487), as in step 7 of module M00958.

[Further reactions]
AMP => Adenine. AMP + H2O <=> Adenine + D-Ribose 5-phosphate (R00182, EC 3.2.2.4). Catalysed by AMP nucleosidase: ODI_R3071.
Adenine <=> AMP. AMP + Diphosphate <=> Adenine + 5-Phospho-alpha-D-ribose 1-diphosphate (R00190, EC 2.4.2.7). Catalysed by adenine phosphoribosyltransferase: ODI_R0517.
dGTP => Deoxyguanosine. dGTP + H2O <=> Deoxyguanosine + Triphosphate (R01856, EC 3.1.5.1). Catalysed by dGTPase: ODI_R4395.
dGMP => Deoxyguanosine. dGMP + H2O <=> Deoxyguanosine + Orthophosphate (R01968, EC 3.1.3.5). Catalysed by 5'-nucleotidase: ODI_R2205; 5'/3'-nucleotidase: ODI_R2082; 5'-nucleotidase / UDP-sugar diphosphatase: ODI_R0363.
dGMP <=> dGDP. ATP + dGMP <=> ADP + dGDP (R02090, EC 2.7.4.8). Catalysed by guanylate kinase: ODI_R2413.
Uracil => UMP. UMP + Diphosphate <=> Uracil + 5-Phospho-alpha-D-ribose 1-diphosphate (R00966, EC 2.4.2.9). Catalysed by uracil phosphoribosyltransferase: ODI_R3333; pyrimidine operon attenuation protein / uracil phosphoribosyltransferase: ODI_R0660.
UMP => Uridine. UMP + H2O <=> Uridine + Orthophosphate (R00963, EC 3.1.3.5). Catalysed by 5'-nucleotidase: ODI_R2205; 5'/3'-nucleotidase: ODI_R2082; 5'-nucleotidase / UDP-sugar diphosphatase: ODI_R0363.
CMP => Cytidine. CMP + H2O <=> Cytidine + Orthophosphate (R00511, EC 3.1.3.5). Catalysed by 5'-nucleotidase: ODI_R2205; 5'/3'-nucleotidase: ODI_R2082; 5'-nucleotidase / UDP-sugar diphosphatase: ODI_R0363.
CMP <=> CDP. ATP + CMP <=> ADP + CDP (R00512, EC 2.7.4.25). Catalysed by CMP/dCMP kinase: ODI_R1522.
dUMP => dUDP. ATP + dUMP <=> ADP + dUDP (R02098, EC 2.7.4.9). Catalysed by dTMP kinase: ODI_R2227.
dUMP => Deoxyuridine. dUMP + H2O <=> Deoxyuridine + Orthophosphate (R02102, EC 3.1.3.5). Catalysed by 5'-nucleotidase: ODI_R2205; 5'/3'-nucleotidase: ODI_R2082; 5'-nucleotidase / UDP-sugar diphosphatase: ODI_R0363.
dCMP => Deoxycytidine. dCMP + H2O <=> Deoxycytidine + Orthophosphate (R01664, EC 3.1.3.5). Catalysed by 5'-nucleotidase: ODI_R2205; 5'/3'-nucleotidase: ODI_R2082; 5'-nucleotidase / UDP-sugar diphosphatase: ODI_R0363.
dCMP <=> dCDP. ATP + dCMP <=> ADP + dCDP (R01665, EC 2.7.4.25). Catalysed by CMP/dCMP kinase: ODI_R1522.
dCTP => dUTP. dCTP + H2O <=> dUTP + Ammonia (R02325, EC 3.5.4.13). Catalysed by dCTP deaminase: ODI_R3805.
dTMP => Thymidine. dTMP + H2O <=> Thymidine + Orthophosphate (R01569, EC 3.1.3.5). Catalysed by 5'-nucleotidase: ODI_R2205; 5'/3'-nucleotidase: ODI_R2082; 5'-nucleotidase / UDP-sugar diphosphatase: ODI_R0363.
dTTP => dTMP. dTTP + H2O <=> dTMP + Diphosphate (R11323, EC 3.6.1.-). Catalysed by nucleoside triphosphate pyrophosphatase: ODI_R1662.
Adenosine <=> AMP. ATP + Adenosine <=> ADP + AMP (R00185, EC 2.7.1.20). Catalysed by adenosine kinase: ODI_R0691.
Adenosine <=> Adenine. Adenosine + Orthophosphate <=> Adenine + alpha-D-Ribose 1-phosphate (R01561, EC 2.4.2.1). Catalysed by purine-nucleoside/S-methyl-5'-thioadenosine phosphorylase / adenosine deaminase: ODI_R2859.
Xanthosine 5'-phosphate => Xanthosine. Xanthosine 5'-phosphate + H2O <=> Xanthosine + Orthophosphate (R02719, EC 3.1.3.5). Catalysed by 5'-nucleotidase: ODI_R2205; 5'/3'-nucleotidase: ODI_R2082; 5'-nucleotidase / UDP-sugar diphosphatase: ODI_R0363.
ATP => dATP. ATP + Formate <=> dATP + CO2 + H2O (R11634, EC 1.1.98.6). Catalysed by ribonucleoside-triphosphate reductase (formate): ODI_R2377.
GTP => dGTP. GTP + Formate <=> dGTP + CO2 + H2O (R11633, EC 1.1.98.6). Catalysed by ribonucleoside-triphosphate reductase (formate): ODI_R2377.
UTP => UMP. UTP + H2O <=> UMP + Diphosphate (R00662, EC 3.6.1.-). Catalysed by nucleoside triphosphate pyrophosphatase: ODI_R1662.
UTP => dUTP. UTP + Formate <=> dUTP + CO2 + H2O (R11635, EC 1.1.98.6). Catalysed by ribonucleoside-triphosphate reductase (formate): ODI_R2377.
CTP => CMP. CTP + H2O <=> CMP + Diphosphate (R00515, EC 3.6.1.-). Catalysed by nucleoside triphosphate pyrophosphatase: ODI_R1662.
CTP => dCTP. CTP + Formate <=> dCTP + CO2 + H2O (R11636, EC 1.1.98.6). Catalysed by ribonucleoside-triphosphate reductase (formate): ODI_R2377.
XTP => Xanthosine 5'-phosphate. XTP + H2O <=> Xanthosine 5'-phosphate + Diphosphate (R02720, EC 3.6.1.66). Catalysed by XTP/dITP diphosphohydrolase: ODI_R2278.
dIDP <=> dITP. ATP + dIDP <=> ADP + dITP (R03530, EC 2.7.4.6). Catalysed by nucleoside-diphosphate kinase: ODI_R1947.
dITP => 2'-Deoxyinosine 5'-phosphate. dITP + H2O <=> 2'-Deoxyinosine 5'-phosphate + Diphosphate (R03531, EC 3.6.1.66). Catalysed by XTP/dITP diphosphohydrolase: ODI_R2278.
2'-Deoxyinosine 5'-phosphate => Deoxyinosine. 2'-Deoxyinosine 5'-phosphate + H2O <=> Deoxyinosine + Orthophosphate (R12958, EC 3.1.3.5). Catalysed by 5'-nucleotidase: ODI_R2205; 5'/3'-nucleotidase: ODI_R2082; 5'-nucleotidase / UDP-sugar diphosphatase: ODI_R0363.
IDP <=> ITP. ATP + IDP <=> ADP + ITP (R00722, EC 2.7.4.6). Catalysed by nucleoside-diphosphate kinase: ODI_R1947.
dAMP <=> dADP. ATP + dAMP <=> ADP + dADP (R01547, EC 2.7.4.3). Catalysed by adenylate kinase: ODI_R1757.
dAMP => Deoxyadenosine. dAMP + H2O <=> Deoxyadenosine + Orthophosphate (R02088, EC 3.1.3.5). Catalysed by 5'-nucleotidase: ODI_R2205; 5'/3'-nucleotidase: ODI_R2082; 5'-nucleotidase / UDP-sugar diphosphatase: ODI_R0363.

[Modules complete in this genome]
Adenine ribonucleotide biosynthesis, IMP => ADP,ATP (M00049)
Guanine ribonucleotide biosynthesis, IMP => GDP,GTP (M00050)
Pyrimidine ribonucleotide biosynthesis, UMP => UDP/UTP,CDP/CTP (M00052)
Deoxyribonucleotide biosynthesis, ADP/GDP/CDP/UDP => dATP/dGTP/dCTP/dUTP (M00053)
Pyrimidine deoxyribonucleotide biosynthesis, UDP => dTTP (M00938)
